Glycolysis / Gluconeogenesis in an organism or community that the file does not name
Subsystem of rk_A_aegypti (natJimenez/eukaryo_methods), a genome-scale metabolic model of an organism or community that the file does not name. It holds 32 reactions and 76 genes.
The model file names no subsystems; reactions are grouped by the subsystem or pathway that their identifiers have in BiGG, VMH, KEGG or MetaCyc, so a group may be only a fragment of its pathway.

1. GTP:oxaloacetate carboxy-lyase (adding GTP;phosphoenolpyruvate-forming); (MNXR188627), EC 4.1.1.32
   Oxaloacetate + GTP <-> CO2 + GDP + Phosphoenolpyruvate  (system)
   Genes: XP_001647935.2 or XP_001647937.2 or XP_001647936.2
   Note: Included by getKEGGModelForOrganism (using HMMs)

2. ATP:pyruvate 2-O-phosphotransferase (MNXR103371), EC 2.7.1.40
   ATP + Pyruvate <-> ADP + Phosphoenolpyruvate  (system)
   Genes: XP_001649983.1 or XP_021693729.1 or XP_021693730.1
   Note: Included by getKEGGModelForOrganism (using HMMs)

3. 2-phospho-D-glycerate hydro-lyase (phosphoenolpyruvate-forming) (MNXR97932), EC 4.2.1.11
   2-Phospho-D-glycerate <-> H2O + Phosphoenolpyruvate  (system)
   Genes: XP_021701188.1
   Note: Included by getKEGGModelForOrganism (using HMMs)

4. ITP:oxaloacetate carboxy-lyase (adding ITP; phosphoenolpyruvate-forming); (MNXR189929), EC 4.1.1.32
   Oxaloacetate + ITP <-> CO2 + Phosphoenolpyruvate + IDP  (system)
   Genes: XP_001647935.2 or XP_001647937.2 or XP_001647936.2
   Note: Included by getKEGGModelForOrganism (using HMMs)

5. (S)-Lactate:NAD+ oxidoreductase (MNXR101040), EC 1.1.1.27
   NAD+ + (S)-Lactate <-> NADH + Pyruvate + H+  (system)
   Genes: XP_001662150.1
   Note: Included by getKEGGModelForOrganism (using HMMs)

6. pyruvate:thiamin diphosphate acetaldehydetransferase (decarboxylating) (MNXR102428), EC 1.2.4.1, 2.2.1.6, 4.1.1.1
   Pyruvate + Thiamin diphosphate -> CO2 + 2-(alpha-Hydroxyethyl)thiamine diphosphate  (system)
   Genes: XP_001650696.2 or XP_001650695.2 or XP_021705977.1 or XP_001648922.2 or XP_001660326.1 or XP_021712412.1
   Note: Included by getKEGGModelForOrganism (using HMMs)

7. MNXR108063, EC 1.2.4.1
   2-(alpha-Hydroxyethyl)thiamine diphosphate + Enzyme N6-(lipoyl)lysine <-> Thiamin diphosphate + [Dihydrolipoyllysine-residue acetyltransferase] S-acetyldihydrolipoyllysine  (system)
   Genes: XP_001650696.2 or XP_001650695.2 or XP_021705977.1 or XP_001648922.2
   Note: Included by getKEGGModelForOrganism (using HMMs)

8. acetyl-CoA:enzyme N6-(dihydrolipoyl)lysine S-acetyltransferase (MNXR107584), EC 2.3.1.12
   Acetyl-CoA + Enzyme N6-(dihydrolipoyl)lysine <-> CoA + [Dihydrolipoyllysine-residue acetyltransferase] S-acetyldihydrolipoyllysine  (system)
   Genes: XP_001648832.1 or XP_021701071.1
   Note: Included by getKEGGModelForOrganism (using HMMs)

9. Ethanol:NADP+ oxidoreductase (MNXR95726), EC 1.1.1.2, 1.1.1.71
   NADP+ + Ethanol <-> NADPH + H+ + Acetaldehyde  (system)
   Genes: XP_001656491.2 or XP_001650230.1 or XP_001658269.2
   Note: Included by getKEGGModelForOrganism (using HMMs)

10. Acetaldehyde:NAD+ oxidoreductase (MNXR95749), EC 1.2.1.3, 1.2.1.5
   H2O + NAD+ + Acetaldehyde <-> NADH + Acetate + H+  (system)
   Genes: XP_001655664.1 or XP_021712728.1 or XP_021706268.1 or XP_021706274.1
   Note: Included by getKEGGModelForOrganism (using HMMs)

11. Acetate:CoA ligase (AMP-forming) (MNXR190571), EC 6.2.1.1
   ATP + CoA + Acetate <-> Diphosphate + AMP + Acetyl-CoA  (system)
   Genes: XP_001655519.1
   Note: Included by getKEGGModelForOrganism (using HMMs)

12. Acetaldehyde:NADP+ oxidoreductase (MNXR95750), EC 1.2.1.4, 1.2.1.5, 1.2.1.-
   H2O + NADP+ + Acetaldehyde <-> NADPH + Acetate + H+  (system)
   Genes: XP_021699427.1 or XP_021699431.1 or XP_021699439.1 or XP_001655925.2 or XP_021699428.1 or XP_021699426.1 or XP_021699432.1 or XP_021699430.1 or XP_021699425.1 or XP_021699429.1 or XP_021699433.1 or XP_001655923.3 or XP_021699438.1 or XP_021699440.1 or XP_001655922.3 or XP_021699435.1 or XP_021699436.1 or XP_021699437.1 or XP_021699434.1
   Note: Included by getKEGGModelForOrganism (using HMMs)

13. ethanol:NAD+ oxidoreductase (MNXR95725), EC 1.1.1.1, 1.1.1.71
   NAD+ + Ethanol <-> NADH + H+ + Acetaldehyde  (system)
   Genes: XP_021705167.1 or XP_021706998.1 or XP_021706447.1
   Note: Included by getKEGGModelForOrganism (using HMMs)

14. alpha-D-Glucose 1-phosphate 1,6-phosphomutase (MNXR145963), EC 5.4.2.2, 5.4.2.5
   D-Glucose 1-phosphate <-> alpha-D-Glucose 6-phosphate  (system)
   Genes: XP_001660577.1 or XP_001653384.1 or XP_021700630.1 or XP_021700631.1 or XP_021700632.1
   Note: Included by getKEGGModelForOrganism (using HMMs)

15. ATP:alpha-D-glucose 6-phosphotransferase (MNXR191954), EC 2.7.1.1, 2.7.1.2
   ATP + alpha-D-Glucose <-> ADP + alpha-D-Glucose 6-phosphate  (system)
   Genes: XP_011493158.1 or XP_021706883.1 or XP_001660031.1 or XP_021706885.1 or XP_021706886.1 or XP_021706884.1
   Note: Included by getKEGGModelForOrganism (using HMMs)

16. alpha-D-Glucose 6-phosphate phosphohydrolase (MNXR192089), EC 3.1.3.9
   H2O + alpha-D-Glucose 6-phosphate <-> Orthophosphate + alpha-D-Glucose  (system)
   Genes: XP_001648840.1 or XP_021701077.1
   Note: Included by getKEGGModelForOrganism (using HMMs)

17. D-glucose 1-epimerase (MNXR137960), EC 5.1.3.3
   alpha-D-Glucose <-> beta-D-Glucose  (system)
   Genes: XP_001654671.2
   Note: Included by getKEGGModelForOrganism (using HMMs)

18. ATP:beta-D-glucose 6-phosphotransferase (MNXR138482), EC 2.7.1.1, 2.7.1.2
   ATP + beta-D-Glucose <-> ADP + beta-D-Glucose 6-phosphate  (system)
   Genes: XP_011493158.1 or XP_021706883.1 or XP_001660031.1 or XP_021706885.1 or XP_021706886.1 or XP_021706884.1
   Note: Included by getKEGGModelForOrganism (using HMMs)

19. alpha-D-Glucose 6-phosphate ketol-isomerase (MNXR99911), EC 5.1.3.15, 5.3.1.9
   alpha-D-Glucose 6-phosphate <-> beta-D-Glucose 6-phosphate  (system)
   Genes: XP_021701836.1 or XP_001663180.1
   Note: Included by getKEGGModelForOrganism (using HMMs)

20. beta-D-Glucose 6-phosphate ketol-isomerase (MNXR191976), EC 5.3.1.9
   beta-D-Glucose 6-phosphate <-> beta-D-Fructose 6-phosphate  (system)
   Genes: XP_001663180.1
   Note: Included by getKEGGModelForOrganism (using HMMs)

21. alpha-D-Glucose 6-phosphate ketol-isomerase (MNXR145972), EC 5.3.1.9
   alpha-D-Glucose 6-phosphate <-> beta-D-Fructose 6-phosphate  (system)
   Genes: XP_001663180.1
   Note: Included by getKEGGModelForOrganism (using HMMs)

22. ATP:D-fructose-6-phosphate 1-phosphotransferase (MNXR145952~), EC 2.7.1.11
   ATP + beta-D-Fructose 6-phosphate <-> ADP + beta-D-Fructose 1,6-bisphosphate  (system)
   Genes: XP_021696006.1 or XP_021696007.1 or XP_001652300.1
   Note: Included by getKEGGModelForOrganism (using HMMs)

23. beta-D-fructose-1,6-bisphosphate D-glyceraldehyde-3-phosphate-lyase (glycerone-phosphate-forming) (MNXR153517~), EC 4.1.2.13
   beta-D-Fructose 1,6-bisphosphate <-> Glycerone phosphate + D-Glyceraldehyde 3-phosphate  (system)
   Genes: XP_001651424.1 or XP_001651423.1
   Note: Included by getKEGGModelForOrganism (using HMMs)

24. D-glyceraldehyde-3-phosphate aldose-ketose-isomerase (MNXR146573), EC 5.3.1.1
   D-Glyceraldehyde 3-phosphate <-> Glycerone phosphate  (system)
   Genes: XP_001655586.1
   Note: Included by getKEGGModelForOrganism (using HMMs)

25. D-glyceraldehyde-3-phosphate:NAD+ oxidoreductase (phosphorylating) (MNXR100040), EC 1.2.1.12, 1.2.1.59
   NAD+ + Orthophosphate + D-Glyceraldehyde 3-phosphate <-> NADH + H+ + 3-Phospho-D-glyceroyl phosphate  (system)
   Genes: XP_011493026.1
   Note: Included by getKEGGModelForOrganism (using HMMs)

26. ATP:3-phospho-D-glycerate 1-phosphotransferase (MNXR102538), EC 2.7.2.3
   ATP + 3-Phospho-D-glycerate <-> ADP + 3-Phospho-D-glyceroyl phosphate  (system)
   Genes: XP_001650133.1
   Note: Included by getKEGGModelForOrganism (using HMMs)

27. beta-D-Fructose 1,6-bisphosphate 1-phosphohydrolase (MNXR99465~), EC 3.1.3.11
   H2O + beta-D-Fructose 1,6-bisphosphate <-> Orthophosphate + beta-D-Fructose 6-phosphate  (system)
   Genes: XP_021695290.1
   Note: Included by getKEGGModelForOrganism (using HMMs)

28. ADP:D-glucose 6-phosphotransferase (MNXR112530), EC 2.7.1.147
   ADP + beta-D-Glucose <-> AMP + beta-D-Glucose 6-phosphate  (system)
   Genes: XP_021699030.1
   Note: Included by getKEGGModelForOrganism (using HMMs)

29. ADP:D-glucose 6-phosphotransferase (MNXR191951), EC 2.7.1.147
   ADP + alpha-D-Glucose <-> AMP + alpha-D-Glucose 6-phosphate  (system)
   Genes: XP_021699030.1
   Note: Included by getKEGGModelForOrganism (using HMMs)

30. D-phosphoglycerate 2,3-phosphomutase (MNXR102547), EC 5.4.2.11, 5.4.2.12
   2-Phospho-D-glycerate <-> 3-Phospho-D-glycerate  (system)
   Genes: XP_001657403.1 or XP_001652800.2 or XP_001652801.2
   Note: Included by getKEGGModelForOrganism (using HMMs)

31. enzyme N6-(dihydrolipoyl)lysine:NAD+ oxidoreductase (MNXR111220), EC 1.8.1.4
   NAD+ + Enzyme N6-(dihydrolipoyl)lysine <-> NADH + H+ + Enzyme N6-(lipoyl)lysine  (system)
   Genes: XP_001652343.2
   Note: Included by getKEGGModelForOrganism (using HMMs)

32. alpha-D-glucose 1,6-phosphomutase (MNXR102548), EC 5.4.2.2, 5.4.2.5
   D-Glucose 1-phosphate <-> D-Glucose 6-phosphate  (system)
   Genes: XP_001660577.1
   Note: Included by getKEGGModelForOrganism (using HMMs)

Genes: XP_001650696.2, XP_001650695.2, XP_021705977.1, XP_001648922.2, XP_001660326.1, XP_021712412.1, XP_001649983.1, XP_021693729.1, XP_021693730.1, XP_001655519.1, XP_001647935.2, XP_001647937.2, XP_001647936.2, XP_021701188.1, XP_001662150.1, XP_001655664.1, XP_021712728.1, XP_021706268.1, XP_021706274.1, XP_021699427.1, XP_021699431.1, XP_021699439.1, XP_001655925.2, XP_021699428.1, XP_021699426.1, XP_021699432.1, XP_021699430.1, XP_021699425.1, XP_021699429.1, XP_021699433.1, XP_001655923.3, XP_021699438.1, XP_021699440.1, XP_001655922.3, XP_021699435.1, XP_021699436.1, XP_021699437.1, XP_021699434.1, XP_001656491.2, XP_001650230.1, XP_001658269.2, XP_021705167.1, XP_021706998.1, XP_021706447.1, XP_001660577.1, XP_001653384.1, XP_021700630.1, XP_021700631.1, XP_021700632.1, XP_001655586.1, XP_011493026.1, XP_001651424.1, XP_001651423.1, XP_001650133.1, XP_001657403.1, XP_001652800.2, XP_001652801.2, XP_011493158.1, XP_021706883.1, XP_001660031.1, XP_021706885.1, XP_021706886.1, XP_021706884.1, XP_001654671.2, XP_001648840.1, XP_021701077.1, XP_001648832.1, XP_021701071.1, XP_021701836.1, XP_001663180.1, XP_021696006.1, XP_021696007.1, XP_001652300.1, XP_021695290.1, XP_001652343.2, XP_021699030.1